Merged_Matrix_Aarash_Sampling (opencobra/cobratoolbox): Reactions with no subsystem (part 145 of 165)
Organism: Escherichia coli str. K-12 substr. MG1655
21493 reactions and 207 genes.

reaction | equation | compartment | EC | gene rule | PMID
tl_term_b2319_19_rib2 | 19 GTP C10H12N5O14P3 + 38 H2O + tl_term_b2319_19_rib_cplx → 19 EF-G.GDP + 19 EF-Tu.GDP + 19 RF1_mono_inact + 19 RF3_mono.GDP_inact + 19 Rrf_mono_inact + 19 b2319 [aa] + b2319_mRNA_2 + 19 GDP C10H12N5O11P2 + 57 H+ + 57 Phosphate + 19 rib_70 + 19 tyr1_tRNA | several | - | - | -
tl_term_b2319_19_rib_RF2_1 | 19 RF2_mono + 19 RF3_mono.GDP + 19 Rrf_mono + rib_70_elo2_b2319_19_cplx ⇌ tl_term_b2319_19_rib_cplx2 | several | - | - | -
tl_term_b2319_19_rib_RF2_2 | 19 GTP C10H12N5O14P3 + 38 H2O + tl_term_b2319_19_rib_cplx2 → 19 EF-G.GDP + 19 EF-Tu.GDP + 19 RF2_mono_inact + 19 RF3_mono.GDP_inact + 19 Rrf_mono_inact + 19 b2319 [aa] + b2319_mRNA_2 + 19 GDP C10H12N5O11P2 + 57 H+ + 57 Phosphate + 19 rib_70 + 19 tyr1_tRNA | several | - | - | -
tl_term_b2319_1_rib1 | RF1_mono + RF3_mono.GDP + Rrf_mono + rib_70_elo2_b2319_1_cplx ⇌ tl_term_b2319_1_rib_cplx | several | - | - | -
tl_term_b2319_1_rib2 | GTP C10H12N5O14P3 + 2 H2O + tl_term_b2319_1_rib_cplx → EF-G.GDP + EF-Tu.GDP + RF1_mono_inact + RF3_mono.GDP_inact + Rrf_mono_inact + b2319 [aa] + b2319_mRNA_2 + GDP C10H12N5O11P2 + 3 H+ + 3 Phosphate + rib_70 + tyr1_tRNA | several | - | - | -
tl_term_b2319_1_rib_RF2_1 | RF2_mono + RF3_mono.GDP + Rrf_mono + rib_70_elo2_b2319_1_cplx ⇌ tl_term_b2319_1_rib_cplx2 | several | - | - | -
tl_term_b2319_1_rib_RF2_2 | GTP C10H12N5O14P3 + 2 H2O + tl_term_b2319_1_rib_cplx2 → EF-G.GDP + EF-Tu.GDP + RF2_mono_inact + RF3_mono.GDP_inact + Rrf_mono_inact + b2319 [aa] + b2319_mRNA_2 + GDP C10H12N5O11P2 + 3 H+ + 3 Phosphate + rib_70 + tyr1_tRNA | several | - | - | -
tl_term_b2319_9_rib1 | 9 RF1_mono + 9 RF3_mono.GDP + 9 Rrf_mono + rib_70_elo2_b2319_9_cplx ⇌ tl_term_b2319_9_rib_cplx | several | - | - | -
tl_term_b2319_9_rib2 | 9 GTP C10H12N5O14P3 + 18 H2O + tl_term_b2319_9_rib_cplx → 9 EF-G.GDP + 9 EF-Tu.GDP + 9 RF1_mono_inact + 9 RF3_mono.GDP_inact + 9 Rrf_mono_inact + 9 b2319 [aa] + b2319_mRNA_2 + 9 GDP C10H12N5O11P2 + 27 H+ + 27 Phosphate + 9 rib_70 + 9 tyr1_tRNA | several | - | - | -
tl_term_b2319_9_rib_RF2_1 | 9 RF2_mono + 9 RF3_mono.GDP + 9 Rrf_mono + rib_70_elo2_b2319_9_cplx ⇌ tl_term_b2319_9_rib_cplx2 | several | - | - | -
tl_term_b2319_9_rib_RF2_2 | 9 GTP C10H12N5O14P3 + 18 H2O + tl_term_b2319_9_rib_cplx2 → 9 EF-G.GDP + 9 EF-Tu.GDP + 9 RF2_mono_inact + 9 RF3_mono.GDP_inact + 9 Rrf_mono_inact + 9 b2319 [aa] + b2319_mRNA_2 + 9 GDP C10H12N5O11P2 + 27 H+ + 27 Phosphate + 9 rib_70 + 9 tyr1_tRNA | several | - | - | -
tl_term_b2320_11_rib1 | 11 RF1_mono + 11 RF3_mono.GDP + 11 Rrf_mono + rib_70_elo2_b2320_11_cplx ⇌ tl_term_b2320_11_rib_cplx | several | - | - | -
tl_term_b2320_11_rib2 | 11 GTP C10H12N5O14P3 + 22 H2O + tl_term_b2320_11_rib_cplx → 11 EF-G.GDP + 11 EF-Tu.GDP + 11 RF1_mono_inact + 11 RF3_mono.GDP_inact + 11 Rrf_mono_inact + 11 arg1_tRNA + 11 b2320 [aa] + b2320_mRNA_2 + 11 GDP C10H12N5O11P2 + 33 H+ + 33 Phosphate + 11 rib_70 | several | - | - | -
tl_term_b2320_11_rib_RF2_1 | 11 RF2_mono + 11 RF3_mono.GDP + 11 Rrf_mono + rib_70_elo2_b2320_11_cplx ⇌ tl_term_b2320_11_rib_cplx2 | several | - | - | -
tl_term_b2320_11_rib_RF2_2 | 11 GTP C10H12N5O14P3 + 22 H2O + tl_term_b2320_11_rib_cplx2 → 11 EF-G.GDP + 11 EF-Tu.GDP + 11 RF2_mono_inact + 11 RF3_mono.GDP_inact + 11 Rrf_mono_inact + 11 arg1_tRNA + 11 b2320 [aa] + b2320_mRNA_2 + 11 GDP C10H12N5O11P2 + 33 H+ + 33 Phosphate + 11 rib_70 | several | - | - | -
tl_term_b2320_1_rib1 | RF1_mono + RF3_mono.GDP + Rrf_mono + rib_70_elo2_b2320_1_cplx ⇌ tl_term_b2320_1_rib_cplx | several | - | - | -
tl_term_b2320_1_rib2 | GTP C10H12N5O14P3 + 2 H2O + tl_term_b2320_1_rib_cplx → EF-G.GDP + EF-Tu.GDP + RF1_mono_inact + RF3_mono.GDP_inact + Rrf_mono_inact + arg1_tRNA + b2320 [aa] + b2320_mRNA_2 + GDP C10H12N5O11P2 + 3 H+ + 3 Phosphate + rib_70 | several | - | - | -
tl_term_b2320_1_rib_RF2_1 | RF2_mono + RF3_mono.GDP + Rrf_mono + rib_70_elo2_b2320_1_cplx ⇌ tl_term_b2320_1_rib_cplx2 | several | - | - | -
tl_term_b2320_1_rib_RF2_2 | GTP C10H12N5O14P3 + 2 H2O + tl_term_b2320_1_rib_cplx2 → EF-G.GDP + EF-Tu.GDP + RF2_mono_inact + RF3_mono.GDP_inact + Rrf_mono_inact + arg1_tRNA + b2320 [aa] + b2320_mRNA_2 + GDP C10H12N5O11P2 + 3 H+ + 3 Phosphate + rib_70 | several | - | - | -
tl_term_b2320_22_rib1 | 22 RF1_mono + 22 RF3_mono.GDP + 22 Rrf_mono + rib_70_elo2_b2320_22_cplx ⇌ tl_term_b2320_22_rib_cplx | several | - | - | -
tl_term_b2320_22_rib2 | 22 GTP C10H12N5O14P3 + 44 H2O + tl_term_b2320_22_rib_cplx → 22 EF-G.GDP + 22 EF-Tu.GDP + 22 RF1_mono_inact + 22 RF3_mono.GDP_inact + 22 Rrf_mono_inact + 22 arg1_tRNA + 22 b2320 [aa] + b2320_mRNA_2 + 22 GDP C10H12N5O11P2 + 66 H+ + 66 Phosphate + 22 rib_70 | several | - | - | -
tl_term_b2320_22_rib_RF2_1 | 22 RF2_mono + 22 RF3_mono.GDP + 22 Rrf_mono + rib_70_elo2_b2320_22_cplx ⇌ tl_term_b2320_22_rib_cplx2 | several | - | - | -
tl_term_b2320_22_rib_RF2_2 | 22 GTP C10H12N5O14P3 + 44 H2O + tl_term_b2320_22_rib_cplx2 → 22 EF-G.GDP + 22 EF-Tu.GDP + 22 RF2_mono_inact + 22 RF3_mono.GDP_inact + 22 Rrf_mono_inact + 22 arg1_tRNA + 22 b2320 [aa] + b2320_mRNA_2 + 22 GDP C10H12N5O11P2 + 66 H+ + 66 Phosphate + 22 rib_70 | several | - | - | -
tl_term_b2324_19_rib1 | 19 RF1_mono + 19 RF3_mono.GDP + 19 Rrf_mono + rib_70_elo2_b2324_19_cplx ⇌ tl_term_b2324_19_rib_cplx | several | - | - | -
tl_term_b2324_19_rib2 | 19 GTP C10H12N5O14P3 + 38 H2O + tl_term_b2324_19_rib_cplx → 19 EF-G.GDP + 19 EF-Tu.GDP + 19 RF1_mono_inact + 19 RF3_mono.GDP_inact + 19 Rrf_mono_inact + 19 b2324 [aa] + b2324_mRNA_2 + 19 GDP C10H12N5O11P2 + 19 glyU_tRNA + 57 H+ + 57 Phosphate + 19 rib_70 | several | - | - | -
tl_term_b2324_19_rib_RF2_1 | 19 RF2_mono + 19 RF3_mono.GDP + 19 Rrf_mono + rib_70_elo2_b2324_19_cplx ⇌ tl_term_b2324_19_rib_cplx2 | several | - | - | -
tl_term_b2324_19_rib_RF2_2 | 19 GTP C10H12N5O14P3 + 38 H2O + tl_term_b2324_19_rib_cplx2 → 19 EF-G.GDP + 19 EF-Tu.GDP + 19 RF2_mono_inact + 19 RF3_mono.GDP_inact + 19 Rrf_mono_inact + 19 b2324 [aa] + b2324_mRNA_2 + 19 GDP C10H12N5O11P2 + 19 glyU_tRNA + 57 H+ + 57 Phosphate + 19 rib_70 | several | - | - | -
tl_term_b2324_1_rib1 | RF1_mono + RF3_mono.GDP + Rrf_mono + rib_70_elo2_b2324_1_cplx ⇌ tl_term_b2324_1_rib_cplx | several | - | - | -
tl_term_b2324_1_rib2 | GTP C10H12N5O14P3 + 2 H2O + tl_term_b2324_1_rib_cplx → EF-G.GDP + EF-Tu.GDP + RF1_mono_inact + RF3_mono.GDP_inact + Rrf_mono_inact + b2324 [aa] + b2324_mRNA_2 + GDP C10H12N5O11P2 + glyU_tRNA + 3 H+ + 3 Phosphate + rib_70 | several | - | - | -
tl_term_b2324_1_rib_RF2_1 | RF2_mono + RF3_mono.GDP + Rrf_mono + rib_70_elo2_b2324_1_cplx ⇌ tl_term_b2324_1_rib_cplx2 | several | - | - | -
tl_term_b2324_1_rib_RF2_2 | GTP C10H12N5O14P3 + 2 H2O + tl_term_b2324_1_rib_cplx2 → EF-G.GDP + EF-Tu.GDP + RF2_mono_inact + RF3_mono.GDP_inact + Rrf_mono_inact + b2324 [aa] + b2324_mRNA_2 + GDP C10H12N5O11P2 + glyU_tRNA + 3 H+ + 3 Phosphate + rib_70 | several | - | - | -
tl_term_b2324_39_rib1 | 39 RF1_mono + 39 RF3_mono.GDP + 39 Rrf_mono + rib_70_elo2_b2324_39_cplx ⇌ tl_term_b2324_39_rib_cplx | several | - | - | -
tl_term_b2324_39_rib2 | 39 GTP C10H12N5O14P3 + 78 H2O + tl_term_b2324_39_rib_cplx → 39 EF-G.GDP + 39 EF-Tu.GDP + 39 RF1_mono_inact + 39 RF3_mono.GDP_inact + 39 Rrf_mono_inact + 39 b2324 [aa] + b2324_mRNA_2 + 39 GDP C10H12N5O11P2 + 39 glyU_tRNA + 117 H+ + 117 Phosphate + 39 rib_70 | several | - | - | -
tl_term_b2324_39_rib_RF2_1 | 39 RF2_mono + 39 RF3_mono.GDP + 39 Rrf_mono + rib_70_elo2_b2324_39_cplx ⇌ tl_term_b2324_39_rib_cplx2 | several | - | - | -
tl_term_b2324_39_rib_RF2_2 | 39 GTP C10H12N5O14P3 + 78 H2O + tl_term_b2324_39_rib_cplx2 → 39 EF-G.GDP + 39 EF-Tu.GDP + 39 RF2_mono_inact + 39 RF3_mono.GDP_inact + 39 Rrf_mono_inact + 39 b2324 [aa] + b2324_mRNA_2 + 39 GDP C10H12N5O11P2 + 39 glyU_tRNA + 117 H+ + 117 Phosphate + 39 rib_70 | several | - | - | -
tl_term_b2325_1_rib1 | RF1_mono + RF3_mono.GDP + Rrf_mono + rib_70_elo2_b2325_1_cplx ⇌ tl_term_b2325_1_rib_cplx | several | - | - | -
tl_term_b2325_1_rib2 | GTP C10H12N5O14P3 + 2 H2O + tl_term_b2325_1_rib_cplx → EF-G.GDP + EF-Tu.GDP + RF1_mono_inact + RF3_mono.GDP_inact + Rrf_mono_inact + b2325 [aa] + b2325_mRNA_2 + GDP C10H12N5O11P2 + gln1_tRNA + 3 H+ + 3 Phosphate + rib_70 | several | - | - | -
tl_term_b2325_1_rib_RF2_1 | RF2_mono + RF3_mono.GDP + Rrf_mono + rib_70_elo2_b2325_1_cplx ⇌ tl_term_b2325_1_rib_cplx2 | several | - | - | -
tl_term_b2325_1_rib_RF2_2 | GTP C10H12N5O14P3 + 2 H2O + tl_term_b2325_1_rib_cplx2 → EF-G.GDP + EF-Tu.GDP + RF2_mono_inact + RF3_mono.GDP_inact + Rrf_mono_inact + b2325 [aa] + b2325_mRNA_2 + GDP C10H12N5O11P2 + gln1_tRNA + 3 H+ + 3 Phosphate + rib_70 | several | - | - | -
tl_term_b2325_2_rib1 | 2 RF1_mono + 2 RF3_mono.GDP + 2 Rrf_mono + rib_70_elo2_b2325_2_cplx ⇌ tl_term_b2325_2_rib_cplx | several | - | - | -
tl_term_b2325_2_rib2 | 2 GTP C10H12N5O14P3 + 4 H2O + tl_term_b2325_2_rib_cplx → 2 EF-G.GDP + 2 EF-Tu.GDP + 2 RF1_mono_inact + 2 RF3_mono.GDP_inact + 2 Rrf_mono_inact + 2 b2325 [aa] + b2325_mRNA_2 + 2 GDP C10H12N5O11P2 + 2 gln1_tRNA + 6 H+ + 6 Phosphate + 2 rib_70 | several | - | - | -
tl_term_b2325_2_rib_RF2_1 | 2 RF2_mono + 2 RF3_mono.GDP + 2 Rrf_mono + rib_70_elo2_b2325_2_cplx ⇌ tl_term_b2325_2_rib_cplx2 | several | - | - | -
tl_term_b2325_2_rib_RF2_2 | 2 GTP C10H12N5O14P3 + 4 H2O + tl_term_b2325_2_rib_cplx2 → 2 EF-G.GDP + 2 EF-Tu.GDP + 2 RF2_mono_inact + 2 RF3_mono.GDP_inact + 2 Rrf_mono_inact + 2 b2325 [aa] + b2325_mRNA_2 + 2 GDP C10H12N5O11P2 + 2 gln1_tRNA + 6 H+ + 6 Phosphate + 2 rib_70 | several | - | - | -
tl_term_b2325_5_rib1 | 5 RF1_mono + 5 RF3_mono.GDP + 5 Rrf_mono + rib_70_elo2_b2325_5_cplx ⇌ tl_term_b2325_5_rib_cplx | several | - | - | -
tl_term_b2325_5_rib2 | 5 GTP C10H12N5O14P3 + 10 H2O + tl_term_b2325_5_rib_cplx → 5 EF-G.GDP + 5 EF-Tu.GDP + 5 RF1_mono_inact + 5 RF3_mono.GDP_inact + 5 Rrf_mono_inact + 5 b2325 [aa] + b2325_mRNA_2 + 5 GDP C10H12N5O11P2 + 5 gln1_tRNA + 15 H+ + 15 Phosphate + 5 rib_70 | several | - | - | -
tl_term_b2325_5_rib_RF2_1 | 5 RF2_mono + 5 RF3_mono.GDP + 5 Rrf_mono + rib_70_elo2_b2325_5_cplx ⇌ tl_term_b2325_5_rib_cplx2 | several | - | - | -
tl_term_b2325_5_rib_RF2_2 | 5 GTP C10H12N5O14P3 + 10 H2O + tl_term_b2325_5_rib_cplx2 → 5 EF-G.GDP + 5 EF-Tu.GDP + 5 RF2_mono_inact + 5 RF3_mono.GDP_inact + 5 Rrf_mono_inact + 5 b2325 [aa] + b2325_mRNA_2 + 5 GDP C10H12N5O11P2 + 5 gln1_tRNA + 15 H+ + 15 Phosphate + 5 rib_70 | several | - | - | -
tl_term_b2326_10_rib1 | 10 RF1_mono + 10 RF3_mono.GDP + 10 Rrf_mono + rib_70_elo2_b2326_10_cplx ⇌ tl_term_b2326_10_rib_cplx | several | - | - | -
tl_term_b2326_10_rib2 | 10 GTP C10H12N5O14P3 + 20 H2O + tl_term_b2326_10_rib_cplx → 10 EF-G.GDP + 10 EF-Tu.GDP + 10 RF1_mono_inact + 10 RF3_mono.GDP_inact + 10 Rrf_mono_inact + 10 asn1_tRNA + 10 b2326 [aa] + b2326_mRNA_2 + 10 GDP C10H12N5O11P2 + 30 H+ + 30 Phosphate + 10 rib_70 | several | - | - | -
tl_term_b2326_1_rib1 | RF1_mono + RF3_mono.GDP + Rrf_mono + rib_70_elo2_b2326_1_cplx ⇌ tl_term_b2326_1_rib_cplx | several | - | - | -
tl_term_b2326_1_rib2 | GTP C10H12N5O14P3 + 2 H2O + tl_term_b2326_1_rib_cplx → EF-G.GDP + EF-Tu.GDP + RF1_mono_inact + RF3_mono.GDP_inact + Rrf_mono_inact + asn1_tRNA + b2326 [aa] + b2326_mRNA_2 + GDP C10H12N5O11P2 + 3 H+ + 3 Phosphate + rib_70 | several | - | - | -
tl_term_b2326_5_rib1 | 5 RF1_mono + 5 RF3_mono.GDP + 5 Rrf_mono + rib_70_elo2_b2326_5_cplx ⇌ tl_term_b2326_5_rib_cplx | several | - | - | -
tl_term_b2326_5_rib2 | 5 GTP C10H12N5O14P3 + 10 H2O + tl_term_b2326_5_rib_cplx → 5 EF-G.GDP + 5 EF-Tu.GDP + 5 RF1_mono_inact + 5 RF3_mono.GDP_inact + 5 Rrf_mono_inact + 5 asn1_tRNA + 5 b2326 [aa] + b2326_mRNA_2 + 5 GDP C10H12N5O11P2 + 15 H+ + 15 Phosphate + 5 rib_70 | several | - | - | -
tl_term_b2327_15_rib1 | 15 RF1_mono + 15 RF3_mono.GDP + 15 Rrf_mono + rib_70_elo2_b2327_15_cplx ⇌ tl_term_b2327_15_rib_cplx | several | - | - | -
tl_term_b2327_15_rib2 | 15 GTP C10H12N5O14P3 + 30 H2O + tl_term_b2327_15_rib_cplx → 15 EF-G.GDP + 15 EF-Tu.GDP + 15 RF1_mono_inact + 15 RF3_mono.GDP_inact + 15 Rrf_mono_inact + 15 asn1_tRNA + 15 b2327 [aa] + b2327_mRNA_2 + 15 GDP C10H12N5O11P2 + 45 H+ + 45 Phosphate + 15 rib_70 | several | - | - | -
tl_term_b2327_15_rib_RF2_1 | 15 RF2_mono + 15 RF3_mono.GDP + 15 Rrf_mono + rib_70_elo2_b2327_15_cplx ⇌ tl_term_b2327_15_rib_cplx2 | several | - | - | -
tl_term_b2327_15_rib_RF2_2 | 15 GTP C10H12N5O14P3 + 30 H2O + tl_term_b2327_15_rib_cplx2 → 15 EF-G.GDP + 15 EF-Tu.GDP + 15 RF2_mono_inact + 15 RF3_mono.GDP_inact + 15 Rrf_mono_inact + 15 asn1_tRNA + 15 b2327 [aa] + b2327_mRNA_2 + 15 GDP C10H12N5O11P2 + 45 H+ + 45 Phosphate + 15 rib_70 | several | - | - | -
tl_term_b2327_1_rib1 | RF1_mono + RF3_mono.GDP + Rrf_mono + rib_70_elo2_b2327_1_cplx ⇌ tl_term_b2327_1_rib_cplx | several | - | - | -
tl_term_b2327_1_rib2 | GTP C10H12N5O14P3 + 2 H2O + tl_term_b2327_1_rib_cplx → EF-G.GDP + EF-Tu.GDP + RF1_mono_inact + RF3_mono.GDP_inact + Rrf_mono_inact + asn1_tRNA + b2327 [aa] + b2327_mRNA_2 + GDP C10H12N5O11P2 + 3 H+ + 3 Phosphate + rib_70 | several | - | - | -
tl_term_b2327_1_rib_RF2_1 | RF2_mono + RF3_mono.GDP + Rrf_mono + rib_70_elo2_b2327_1_cplx ⇌ tl_term_b2327_1_rib_cplx2 | several | - | - | -
tl_term_b2327_1_rib_RF2_2 | GTP C10H12N5O14P3 + 2 H2O + tl_term_b2327_1_rib_cplx2 → EF-G.GDP + EF-Tu.GDP + RF2_mono_inact + RF3_mono.GDP_inact + Rrf_mono_inact + asn1_tRNA + b2327 [aa] + b2327_mRNA_2 + GDP C10H12N5O11P2 + 3 H+ + 3 Phosphate + rib_70 | several | - | - | -
tl_term_b2327_7_rib1 | 7 RF1_mono + 7 RF3_mono.GDP + 7 Rrf_mono + rib_70_elo2_b2327_7_cplx ⇌ tl_term_b2327_7_rib_cplx | several | - | - | -
tl_term_b2327_7_rib2 | 7 GTP C10H12N5O14P3 + 14 H2O + tl_term_b2327_7_rib_cplx → 7 EF-G.GDP + 7 EF-Tu.GDP + 7 RF1_mono_inact + 7 RF3_mono.GDP_inact + 7 Rrf_mono_inact + 7 asn1_tRNA + 7 b2327 [aa] + b2327_mRNA_2 + 7 GDP C10H12N5O11P2 + 21 H+ + 21 Phosphate + 7 rib_70 | several | - | - | -
tl_term_b2327_7_rib_RF2_1 | 7 RF2_mono + 7 RF3_mono.GDP + 7 Rrf_mono + rib_70_elo2_b2327_7_cplx ⇌ tl_term_b2327_7_rib_cplx2 | several | - | - | -
tl_term_b2327_7_rib_RF2_2 | 7 GTP C10H12N5O14P3 + 14 H2O + tl_term_b2327_7_rib_cplx2 → 7 EF-G.GDP + 7 EF-Tu.GDP + 7 RF2_mono_inact + 7 RF3_mono.GDP_inact + 7 Rrf_mono_inact + 7 asn1_tRNA + 7 b2327 [aa] + b2327_mRNA_2 + 7 GDP C10H12N5O11P2 + 21 H+ + 21 Phosphate + 7 rib_70 | several | - | - | -
tl_term_b2328_16_rib1 | 16 RF1_mono + 16 RF3_mono.GDP + 16 Rrf_mono + rib_70_elo2_b2328_16_cplx ⇌ tl_term_b2328_16_rib_cplx | several | - | - | -
tl_term_b2328_16_rib2 | 16 GTP C10H12N5O14P3 + 32 H2O + tl_term_b2328_16_rib_cplx → 16 EF-G.GDP + 16 EF-Tu.GDP + 16 RF1_mono_inact + 16 RF3_mono.GDP_inact + 16 Rrf_mono_inact + 16 b2328 [aa] + b2328_mRNA_2 + 16 GDP C10H12N5O11P2 + 48 H+ + 16 ile1_tRNA + 48 Phosphate + 16 rib_70 | several | - | - | -
tl_term_b2328_16_rib_RF2_1 | 16 RF2_mono + 16 RF3_mono.GDP + 16 Rrf_mono + rib_70_elo2_b2328_16_cplx ⇌ tl_term_b2328_16_rib_cplx2 | several | - | - | -
tl_term_b2328_16_rib_RF2_2 | 16 GTP C10H12N5O14P3 + 32 H2O + tl_term_b2328_16_rib_cplx2 → 16 EF-G.GDP + 16 EF-Tu.GDP + 16 RF2_mono_inact + 16 RF3_mono.GDP_inact + 16 Rrf_mono_inact + 16 b2328 [aa] + b2328_mRNA_2 + 16 GDP C10H12N5O11P2 + 48 H+ + 16 ile1_tRNA + 48 Phosphate + 16 rib_70 | several | - | - | -
tl_term_b2328_1_rib1 | RF1_mono + RF3_mono.GDP + Rrf_mono + rib_70_elo2_b2328_1_cplx ⇌ tl_term_b2328_1_rib_cplx | several | - | - | -
tl_term_b2328_1_rib2 | GTP C10H12N5O14P3 + 2 H2O + tl_term_b2328_1_rib_cplx → EF-G.GDP + EF-Tu.GDP + RF1_mono_inact + RF3_mono.GDP_inact + Rrf_mono_inact + b2328 [aa] + b2328_mRNA_2 + GDP C10H12N5O11P2 + 3 H+ + ile1_tRNA + 3 Phosphate + rib_70 | several | - | - | -
tl_term_b2328_1_rib_RF2_1 | RF2_mono + RF3_mono.GDP + Rrf_mono + rib_70_elo2_b2328_1_cplx ⇌ tl_term_b2328_1_rib_cplx2 | several | - | - | -
tl_term_b2328_1_rib_RF2_2 | GTP C10H12N5O14P3 + 2 H2O + tl_term_b2328_1_rib_cplx2 → EF-G.GDP + EF-Tu.GDP + RF2_mono_inact + RF3_mono.GDP_inact + Rrf_mono_inact + b2328 [aa] + b2328_mRNA_2 + GDP C10H12N5O11P2 + 3 H+ + ile1_tRNA + 3 Phosphate + rib_70 | several | - | - | -
tl_term_b2328_8_rib1 | 8 RF1_mono + 8 RF3_mono.GDP + 8 Rrf_mono + rib_70_elo2_b2328_8_cplx ⇌ tl_term_b2328_8_rib_cplx | several | - | - | -
tl_term_b2328_8_rib2 | 8 GTP C10H12N5O14P3 + 16 H2O + tl_term_b2328_8_rib_cplx → 8 EF-G.GDP + 8 EF-Tu.GDP + 8 RF1_mono_inact + 8 RF3_mono.GDP_inact + 8 Rrf_mono_inact + 8 b2328 [aa] + b2328_mRNA_2 + 8 GDP C10H12N5O11P2 + 24 H+ + 8 ile1_tRNA + 24 Phosphate + 8 rib_70 | several | - | - | -
tl_term_b2328_8_rib_RF2_1 | 8 RF2_mono + 8 RF3_mono.GDP + 8 Rrf_mono + rib_70_elo2_b2328_8_cplx ⇌ tl_term_b2328_8_rib_cplx2 | several | - | - | -
tl_term_b2328_8_rib_RF2_2 | 8 GTP C10H12N5O14P3 + 16 H2O + tl_term_b2328_8_rib_cplx2 → 8 EF-G.GDP + 8 EF-Tu.GDP + 8 RF2_mono_inact + 8 RF3_mono.GDP_inact + 8 Rrf_mono_inact + 8 b2328 [aa] + b2328_mRNA_2 + 8 GDP C10H12N5O11P2 + 24 H+ + 8 ile1_tRNA + 24 Phosphate + 8 rib_70 | several | - | - | -
tl_term_b2329_10_rib1 | 10 RF1_mono + 10 RF3_mono.GDP + 10 Rrf_mono + rib_70_elo2_b2329_10_cplx ⇌ tl_term_b2329_10_rib_cplx | several | - | - | -
tl_term_b2329_10_rib2 | 10 GTP C10H12N5O14P3 + 20 H2O + tl_term_b2329_10_rib_cplx → 10 EF-G.GDP + 10 EF-Tu.GDP + 10 RF1_mono_inact + 10 RF3_mono.GDP_inact + 10 Rrf_mono_inact + 10 b2329 [aa] + b2329_mRNA_2 + 10 GDP C10H12N5O11P2 + 30 H+ + 30 Phosphate + 10 rib_70 + 10 trpT_tRNA | several | - | - | -
tl_term_b2329_10_rib_RF2_1 | 10 RF2_mono + 10 RF3_mono.GDP + 10 Rrf_mono + rib_70_elo2_b2329_10_cplx ⇌ tl_term_b2329_10_rib_cplx2 | several | - | - | -
tl_term_b2329_10_rib_RF2_2 | 10 GTP C10H12N5O14P3 + 20 H2O + tl_term_b2329_10_rib_cplx2 → 10 EF-G.GDP + 10 EF-Tu.GDP + 10 RF2_mono_inact + 10 RF3_mono.GDP_inact + 10 Rrf_mono_inact + 10 b2329 [aa] + b2329_mRNA_2 + 10 GDP C10H12N5O11P2 + 30 H+ + 30 Phosphate + 10 rib_70 + 10 trpT_tRNA | several | - | - | -
tl_term_b2329_1_rib1 | RF1_mono + RF3_mono.GDP + Rrf_mono + rib_70_elo2_b2329_1_cplx ⇌ tl_term_b2329_1_rib_cplx | several | - | - | -
tl_term_b2329_1_rib2 | GTP C10H12N5O14P3 + 2 H2O + tl_term_b2329_1_rib_cplx → EF-G.GDP + EF-Tu.GDP + RF1_mono_inact + RF3_mono.GDP_inact + Rrf_mono_inact + b2329 [aa] + b2329_mRNA_2 + GDP C10H12N5O11P2 + 3 H+ + 3 Phosphate + rib_70 + trpT_tRNA | several | - | - | -
tl_term_b2329_1_rib_RF2_1 | RF2_mono + RF3_mono.GDP + Rrf_mono + rib_70_elo2_b2329_1_cplx ⇌ tl_term_b2329_1_rib_cplx2 | several | - | - | -
tl_term_b2329_1_rib_RF2_2 | GTP C10H12N5O14P3 + 2 H2O + tl_term_b2329_1_rib_cplx2 → EF-G.GDP + EF-Tu.GDP + RF2_mono_inact + RF3_mono.GDP_inact + Rrf_mono_inact + b2329 [aa] + b2329_mRNA_2 + GDP C10H12N5O11P2 + 3 H+ + 3 Phosphate + rib_70 + trpT_tRNA | several | - | - | -
tl_term_b2329_21_rib1 | 21 RF1_mono + 21 RF3_mono.GDP + 21 Rrf_mono + rib_70_elo2_b2329_21_cplx ⇌ tl_term_b2329_21_rib_cplx | several | - | - | -
tl_term_b2329_21_rib2 | 21 GTP C10H12N5O14P3 + 42 H2O + tl_term_b2329_21_rib_cplx → 21 EF-G.GDP + 21 EF-Tu.GDP + 21 RF1_mono_inact + 21 RF3_mono.GDP_inact + 21 Rrf_mono_inact + 21 b2329 [aa] + b2329_mRNA_2 + 21 GDP C10H12N5O11P2 + 63 H+ + 63 Phosphate + 21 rib_70 + 21 trpT_tRNA | several | - | - | -
tl_term_b2329_21_rib_RF2_1 | 21 RF2_mono + 21 RF3_mono.GDP + 21 Rrf_mono + rib_70_elo2_b2329_21_cplx ⇌ tl_term_b2329_21_rib_cplx2 | several | - | - | -
tl_term_b2329_21_rib_RF2_2 | 21 GTP C10H12N5O14P3 + 42 H2O + tl_term_b2329_21_rib_cplx2 → 21 EF-G.GDP + 21 EF-Tu.GDP + 21 RF2_mono_inact + 21 RF3_mono.GDP_inact + 21 Rrf_mono_inact + 21 b2329 [aa] + b2329_mRNA_2 + 21 GDP C10H12N5O11P2 + 63 H+ + 63 Phosphate + 21 rib_70 + 21 trpT_tRNA | several | - | - | -
tl_term_b2330_18_rib1 | 18 RF1_mono + 18 RF3_mono.GDP + 18 Rrf_mono + rib_70_elo2_b2330_18_cplx ⇌ tl_term_b2330_18_rib_cplx | several | - | - | -
tl_term_b2330_18_rib2 | 18 GTP C10H12N5O14P3 + 36 H2O + tl_term_b2330_18_rib_cplx → 18 EF-G.GDP + 18 EF-Tu.GDP + 18 RF1_mono_inact + 18 RF3_mono.GDP_inact + 18 Rrf_mono_inact + 18 asp1_tRNA + 18 b2330 [aa] + b2330_mRNA_2 + 18 GDP C10H12N5O11P2 + 54 H+ + 54 Phosphate + 18 rib_70 | several | - | - | -
tl_term_b2330_18_rib_RF2_1 | 18 RF2_mono + 18 RF3_mono.GDP + 18 Rrf_mono + rib_70_elo2_b2330_18_cplx ⇌ tl_term_b2330_18_rib_cplx2 | several | - | - | -
tl_term_b2330_18_rib_RF2_2 | 18 GTP C10H12N5O14P3 + 36 H2O + tl_term_b2330_18_rib_cplx2 → 18 EF-G.GDP + 18 EF-Tu.GDP + 18 RF2_mono_inact + 18 RF3_mono.GDP_inact + 18 Rrf_mono_inact + 18 asp1_tRNA + 18 b2330 [aa] + b2330_mRNA_2 + 18 GDP C10H12N5O11P2 + 54 H+ + 54 Phosphate + 18 rib_70 | several | - | - | -
tl_term_b2330_1_rib1 | RF1_mono + RF3_mono.GDP + Rrf_mono + rib_70_elo2_b2330_1_cplx ⇌ tl_term_b2330_1_rib_cplx | several | - | - | -
tl_term_b2330_1_rib2 | GTP C10H12N5O14P3 + 2 H2O + tl_term_b2330_1_rib_cplx → EF-G.GDP + EF-Tu.GDP + RF1_mono_inact + RF3_mono.GDP_inact + Rrf_mono_inact + asp1_tRNA + b2330 [aa] + b2330_mRNA_2 + GDP C10H12N5O11P2 + 3 H+ + 3 Phosphate + rib_70 | several | - | - | -
tl_term_b2330_1_rib_RF2_1 | RF2_mono + RF3_mono.GDP + Rrf_mono + rib_70_elo2_b2330_1_cplx ⇌ tl_term_b2330_1_rib_cplx2 | several | - | - | -
tl_term_b2330_1_rib_RF2_2 | GTP C10H12N5O14P3 + 2 H2O + tl_term_b2330_1_rib_cplx2 → EF-G.GDP + EF-Tu.GDP + RF2_mono_inact + RF3_mono.GDP_inact + Rrf_mono_inact + asp1_tRNA + b2330 [aa] + b2330_mRNA_2 + GDP C10H12N5O11P2 + 3 H+ + 3 Phosphate + rib_70 | several | - | - | -
tl_term_b2330_9_rib1 | 9 RF1_mono + 9 RF3_mono.GDP + 9 Rrf_mono + rib_70_elo2_b2330_9_cplx ⇌ tl_term_b2330_9_rib_cplx | several | - | - | -
tl_term_b2330_9_rib2 | 9 GTP C10H12N5O14P3 + 18 H2O + tl_term_b2330_9_rib_cplx → 9 EF-G.GDP + 9 EF-Tu.GDP + 9 RF1_mono_inact + 9 RF3_mono.GDP_inact + 9 Rrf_mono_inact + 9 asp1_tRNA + 9 b2330 [aa] + b2330_mRNA_2 + 9 GDP C10H12N5O11P2 + 27 H+ + 27 Phosphate + 9 rib_70 | several | - | - | -
tl_term_b2330_9_rib_RF2_1 | 9 RF2_mono + 9 RF3_mono.GDP + 9 Rrf_mono + rib_70_elo2_b2330_9_cplx ⇌ tl_term_b2330_9_rib_cplx2 | several | - | - | -
tl_term_b2330_9_rib_RF2_2 | 9 GTP C10H12N5O14P3 + 18 H2O + tl_term_b2330_9_rib_cplx2 → 9 EF-G.GDP + 9 EF-Tu.GDP + 9 RF2_mono_inact + 9 RF3_mono.GDP_inact + 9 Rrf_mono_inact + 9 asp1_tRNA + 9 b2330 [aa] + b2330_mRNA_2 + 9 GDP C10H12N5O11P2 + 27 H+ + 27 Phosphate + 9 rib_70 | several | - | - | -
tl_term_b2400_13_rib1 | 13 RF1_mono + 13 RF3_mono.GDP + 13 Rrf_mono + rib_70_elo2_b2400_13_cplx ⇌ tl_term_b2400_13_rib_cplx | several | - | - | -
tl_term_b2400_13_rib2 | 13 GTP C10H12N5O14P3 + 26 H2O + tl_term_b2400_13_rib_cplx → 13 EF-G.GDP + 13 EF-Tu.GDP + 13 RF1_mono_inact + 13 RF3_mono.GDP_inact + 13 Rrf_mono_inact + 13 b2400 [aa] + b2400_mRNA_2 + 13 GDP C10H12N5O11P2 + 13 gln1_tRNA + 39 H+ + 39 Phosphate + 13 rib_70 | several | - | - | -
tl_term_b2400_13_rib_RF2_1 | 13 RF2_mono + 13 RF3_mono.GDP + 13 Rrf_mono + rib_70_elo2_b2400_13_cplx ⇌ tl_term_b2400_13_rib_cplx2 | several | - | - | -
tl_term_b2400_13_rib_RF2_2 | 13 GTP C10H12N5O14P3 + 26 H2O + tl_term_b2400_13_rib_cplx2 → 13 EF-G.GDP + 13 EF-Tu.GDP + 13 RF2_mono_inact + 13 RF3_mono.GDP_inact + 13 Rrf_mono_inact + 13 b2400 [aa] + b2400_mRNA_2 + 13 GDP C10H12N5O11P2 + 13 gln1_tRNA + 39 H+ + 39 Phosphate + 13 rib_70 | several | - | - | -
tl_term_b2400_1_rib1 | RF1_mono + RF3_mono.GDP + Rrf_mono + rib_70_elo2_b2400_1_cplx ⇌ tl_term_b2400_1_rib_cplx | several | - | - | -
tl_term_b2400_1_rib2 | GTP C10H12N5O14P3 + 2 H2O + tl_term_b2400_1_rib_cplx → EF-G.GDP + EF-Tu.GDP + RF1_mono_inact + RF3_mono.GDP_inact + Rrf_mono_inact + b2400 [aa] + b2400_mRNA_2 + GDP C10H12N5O11P2 + gln1_tRNA + 3 H+ + 3 Phosphate + rib_70 | several | - | - | -
tl_term_b2400_1_rib_RF2_1 | RF2_mono + RF3_mono.GDP + Rrf_mono + rib_70_elo2_b2400_1_cplx ⇌ tl_term_b2400_1_rib_cplx2 | several | - | - | -
tl_term_b2400_1_rib_RF2_2 | GTP C10H12N5O14P3 + 2 H2O + tl_term_b2400_1_rib_cplx2 → EF-G.GDP + EF-Tu.GDP + RF2_mono_inact + RF3_mono.GDP_inact + Rrf_mono_inact + b2400 [aa] + b2400_mRNA_2 + GDP C10H12N5O11P2 + gln1_tRNA + 3 H+ + 3 Phosphate + rib_70 | several | - | - | -
tl_term_b2400_27_rib1 | 27 RF1_mono + 27 RF3_mono.GDP + 27 Rrf_mono + rib_70_elo2_b2400_27_cplx ⇌ tl_term_b2400_27_rib_cplx | several | - | - | -
tl_term_b2400_27_rib2 | 27 GTP C10H12N5O14P3 + 54 H2O + tl_term_b2400_27_rib_cplx → 27 EF-G.GDP + 27 EF-Tu.GDP + 27 RF1_mono_inact + 27 RF3_mono.GDP_inact + 27 Rrf_mono_inact + 27 b2400 [aa] + b2400_mRNA_2 + 27 GDP C10H12N5O11P2 + 27 gln1_tRNA + 81 H+ + 81 Phosphate + 27 rib_70 | several | - | - | -
tl_term_b2400_27_rib_RF2_1 | 27 RF2_mono + 27 RF3_mono.GDP + 27 Rrf_mono + rib_70_elo2_b2400_27_cplx ⇌ tl_term_b2400_27_rib_cplx2 | several | - | - | -
tl_term_b2400_27_rib_RF2_2 | 27 GTP C10H12N5O14P3 + 54 H2O + tl_term_b2400_27_rib_cplx2 → 27 EF-G.GDP + 27 EF-Tu.GDP + 27 RF2_mono_inact + 27 RF3_mono.GDP_inact + 27 Rrf_mono_inact + 27 b2400 [aa] + b2400_mRNA_2 + 27 GDP C10H12N5O11P2 + 27 gln1_tRNA + 81 H+ + 81 Phosphate + 27 rib_70 | several | - | - | -
tl_term_b2414_19_rib1 | 19 RF1_mono + 19 RF3_mono.GDP + 19 Rrf_mono + rib_70_elo2_b2414_19_cplx ⇌ tl_term_b2414_19_rib_cplx | several | - | - | -
tl_term_b2414_19_rib2 | 19 GTP C10H12N5O14P3 + 38 H2O + tl_term_b2414_19_rib_cplx → 19 EF-G.GDP + 19 EF-Tu.GDP + 19 RF1_mono_inact + 19 RF3_mono.GDP_inact + 19 Rrf_mono_inact + 19 b2414 [aa] + b2414_mRNA_2 + 19 GDP C10H12N5O11P2 + 19 gln1_tRNA + 57 H+ + 57 Phosphate + 19 rib_70 | several | - | - | -
b2414_CONV2 | b2414_mRNA_2 → b2414_mRNA_1 | several | - | - | -
tl_term_b2414_19_rib_RF2_1 | 19 RF2_mono + 19 RF3_mono.GDP + 19 Rrf_mono + rib_70_elo2_b2414_19_cplx ⇌ tl_term_b2414_19_rib_cplx2 | several | - | - | -
tl_term_b2414_19_rib_RF2_2 | 19 GTP C10H12N5O14P3 + 38 H2O + tl_term_b2414_19_rib_cplx2 → 19 EF-G.GDP + 19 EF-Tu.GDP + 19 RF2_mono_inact + 19 RF3_mono.GDP_inact + 19 Rrf_mono_inact + 19 b2414 [aa] + b2414_mRNA_2 + 19 GDP C10H12N5O11P2 + 19 gln1_tRNA + 57 H+ + 57 Phosphate + 19 rib_70 | several | - | - | -
tl_term_b2414_1_rib1 | RF1_mono + RF3_mono.GDP + Rrf_mono + rib_70_elo2_b2414_1_cplx ⇌ tl_term_b2414_1_rib_cplx | several | - | - | -
tl_term_b2414_1_rib2 | GTP C10H12N5O14P3 + 2 H2O + tl_term_b2414_1_rib_cplx → EF-G.GDP + EF-Tu.GDP + RF1_mono_inact + RF3_mono.GDP_inact + Rrf_mono_inact + b2414 [aa] + b2414_mRNA_2 + GDP C10H12N5O11P2 + gln1_tRNA + 3 H+ + 3 Phosphate + rib_70 | several | - | - | -
tl_term_b2414_1_rib_RF2_1 | RF2_mono + RF3_mono.GDP + Rrf_mono + rib_70_elo2_b2414_1_cplx ⇌ tl_term_b2414_1_rib_cplx2 | several | - | - | -
tl_term_b2414_1_rib_RF2_2 | GTP C10H12N5O14P3 + 2 H2O + tl_term_b2414_1_rib_cplx2 → EF-G.GDP + EF-Tu.GDP + RF2_mono_inact + RF3_mono.GDP_inact + Rrf_mono_inact + b2414 [aa] + b2414_mRNA_2 + GDP C10H12N5O11P2 + gln1_tRNA + 3 H+ + 3 Phosphate + rib_70 | several | - | - | -
tl_term_b2414_9_rib1 | 9 RF1_mono + 9 RF3_mono.GDP + 9 Rrf_mono + rib_70_elo2_b2414_9_cplx ⇌ tl_term_b2414_9_rib_cplx | several | - | - | -
tl_term_b2414_9_rib2 | 9 GTP C10H12N5O14P3 + 18 H2O + tl_term_b2414_9_rib_cplx → 9 EF-G.GDP + 9 EF-Tu.GDP + 9 RF1_mono_inact + 9 RF3_mono.GDP_inact + 9 Rrf_mono_inact + 9 b2414 [aa] + b2414_mRNA_2 + 9 GDP C10H12N5O11P2 + 9 gln1_tRNA + 27 H+ + 27 Phosphate + 9 rib_70 | several | - | - | -
tl_term_b2414_9_rib_RF2_1 | 9 RF2_mono + 9 RF3_mono.GDP + 9 Rrf_mono + rib_70_elo2_b2414_9_cplx ⇌ tl_term_b2414_9_rib_cplx2 | several | - | - | -
tl_term_b2414_9_rib_RF2_2 | 9 GTP C10H12N5O14P3 + 18 H2O + tl_term_b2414_9_rib_cplx2 → 9 EF-G.GDP + 9 EF-Tu.GDP + 9 RF2_mono_inact + 9 RF3_mono.GDP_inact + 9 Rrf_mono_inact + 9 b2414 [aa] + b2414_mRNA_2 + 9 GDP C10H12N5O11P2 + 9 gln1_tRNA + 27 H+ + 27 Phosphate + 9 rib_70 | several | - | - | -
tl_term_b2415_1_rib1 | RF1_mono + RF3_mono.GDP + Rrf_mono + rib_70_elo2_b2415_1_cplx ⇌ tl_term_b2415_1_rib_cplx | several | - | - | -
tl_term_b2415_1_rib2 | GTP C10H12N5O14P3 + 2 H2O + tl_term_b2415_1_rib_cplx → EF-G.GDP + EF-Tu.GDP + RF1_mono_inact + RF3_mono.GDP_inact + Rrf_mono_inact + b2415 [aa] + b2415_mRNA_2 + GDP C10H12N5O11P2 + glu1_tRNA + 3 H+ + 3 Phosphate + rib_70 | several | - | - | -
b2415_CONV2 | b2415_mRNA_2 → b2415_mRNA_1 | several | - | - | -
tl_term_b2415_1_rib_RF2_1 | RF2_mono + RF3_mono.GDP + Rrf_mono + rib_70_elo2_b2415_1_cplx ⇌ tl_term_b2415_1_rib_cplx2 | several | - | - | -
tl_term_b2415_1_rib_RF2_2 | GTP C10H12N5O14P3 + 2 H2O + tl_term_b2415_1_rib_cplx2 → EF-G.GDP + EF-Tu.GDP + RF2_mono_inact + RF3_mono.GDP_inact + Rrf_mono_inact + b2415 [aa] + b2415_mRNA_2 + GDP C10H12N5O11P2 + glu1_tRNA + 3 H+ + 3 Phosphate + rib_70 | several | - | - | -
tl_term_b2415_2_rib1 | 2 RF1_mono + 2 RF3_mono.GDP + 2 Rrf_mono + rib_70_elo2_b2415_2_cplx ⇌ tl_term_b2415_2_rib_cplx | several | - | - | -
tl_term_b2415_2_rib2 | 2 GTP C10H12N5O14P3 + 4 H2O + tl_term_b2415_2_rib_cplx → 2 EF-G.GDP + 2 EF-Tu.GDP + 2 RF1_mono_inact + 2 RF3_mono.GDP_inact + 2 Rrf_mono_inact + 2 b2415 [aa] + b2415_mRNA_2 + 2 GDP C10H12N5O11P2 + 2 glu1_tRNA + 6 H+ + 6 Phosphate + 2 rib_70 | several | - | - | -
tl_term_b2415_2_rib_RF2_1 | 2 RF2_mono + 2 RF3_mono.GDP + 2 Rrf_mono + rib_70_elo2_b2415_2_cplx ⇌ tl_term_b2415_2_rib_cplx2 | several | - | - | -
tl_term_b2415_2_rib_RF2_2 | 2 GTP C10H12N5O14P3 + 4 H2O + tl_term_b2415_2_rib_cplx2 → 2 EF-G.GDP + 2 EF-Tu.GDP + 2 RF2_mono_inact + 2 RF3_mono.GDP_inact + 2 Rrf_mono_inact + 2 b2415 [aa] + b2415_mRNA_2 + 2 GDP C10H12N5O11P2 + 2 glu1_tRNA + 6 H+ + 6 Phosphate + 2 rib_70 | several | - | - | -
tl_term_b2415_5_rib1 | 5 RF1_mono + 5 RF3_mono.GDP + 5 Rrf_mono + rib_70_elo2_b2415_5_cplx ⇌ tl_term_b2415_5_rib_cplx | several | - | - | -
tl_term_b2415_5_rib2 | 5 GTP C10H12N5O14P3 + 10 H2O + tl_term_b2415_5_rib_cplx → 5 EF-G.GDP + 5 EF-Tu.GDP + 5 RF1_mono_inact + 5 RF3_mono.GDP_inact + 5 Rrf_mono_inact + 5 b2415 [aa] + b2415_mRNA_2 + 5 GDP C10H12N5O11P2 + 5 glu1_tRNA + 15 H+ + 15 Phosphate + 5 rib_70 | several | - | - | -
tl_term_b2415_5_rib_RF2_1 | 5 RF2_mono + 5 RF3_mono.GDP + 5 Rrf_mono + rib_70_elo2_b2415_5_cplx ⇌ tl_term_b2415_5_rib_cplx2 | several | - | - | -
tl_term_b2415_5_rib_RF2_2 | 5 GTP C10H12N5O14P3 + 10 H2O + tl_term_b2415_5_rib_cplx2 → 5 EF-G.GDP + 5 EF-Tu.GDP + 5 RF2_mono_inact + 5 RF3_mono.GDP_inact + 5 Rrf_mono_inact + 5 b2415 [aa] + b2415_mRNA_2 + 5 GDP C10H12N5O11P2 + 5 glu1_tRNA + 15 H+ + 15 Phosphate + 5 rib_70 | several | - | - | -
tl_term_b2416_16_rib1 | 16 RF1_mono + 16 RF3_mono.GDP + 16 Rrf_mono + rib_70_elo2_b2416_16_cplx ⇌ tl_term_b2416_16_rib_cplx | several | - | - | -
tl_term_b2416_16_rib2 | 16 GTP C10H12N5O14P3 + 32 H2O + tl_term_b2416_16_rib_cplx → 16 EF-G.GDP + 16 EF-Tu.GDP + 16 RF1_mono_inact + 16 RF3_mono.GDP_inact + 16 Rrf_mono_inact + 16 b2416 [aa] + b2416_mRNA_2 + 16 cysT_tRNA + 16 GDP C10H12N5O11P2 + 48 H+ + 48 Phosphate + 16 rib_70 | several | - | - | -
b2416_CONV2 | b2416_mRNA_2 → b2416_mRNA_1 | several | - | - | -
tl_term_b2416_16_rib_RF2_1 | 16 RF2_mono + 16 RF3_mono.GDP + 16 Rrf_mono + rib_70_elo2_b2416_16_cplx ⇌ tl_term_b2416_16_rib_cplx2 | several | - | - | -
tl_term_b2416_16_rib_RF2_2 | 16 GTP C10H12N5O14P3 + 32 H2O + tl_term_b2416_16_rib_cplx2 → 16 EF-G.GDP + 16 EF-Tu.GDP + 16 RF2_mono_inact + 16 RF3_mono.GDP_inact + 16 Rrf_mono_inact + 16 b2416 [aa] + b2416_mRNA_2 + 16 cysT_tRNA + 16 GDP C10H12N5O11P2 + 48 H+ + 48 Phosphate + 16 rib_70 | several | - | - | -
tl_term_b2416_1_rib1 | RF1_mono + RF3_mono.GDP + Rrf_mono + rib_70_elo2_b2416_1_cplx ⇌ tl_term_b2416_1_rib_cplx | several | - | - | -
tl_term_b2416_1_rib2 | GTP C10H12N5O14P3 + 2 H2O + tl_term_b2416_1_rib_cplx → EF-G.GDP + EF-Tu.GDP + RF1_mono_inact + RF3_mono.GDP_inact + Rrf_mono_inact + b2416 [aa] + b2416_mRNA_2 + cysT_tRNA + GDP C10H12N5O11P2 + 3 H+ + 3 Phosphate + rib_70 | several | - | - | -
tl_term_b2416_1_rib_RF2_1 | RF2_mono + RF3_mono.GDP + Rrf_mono + rib_70_elo2_b2416_1_cplx ⇌ tl_term_b2416_1_rib_cplx2 | several | - | - | -
tl_term_b2416_1_rib_RF2_2 | GTP C10H12N5O14P3 + 2 H2O + tl_term_b2416_1_rib_cplx2 → EF-G.GDP + EF-Tu.GDP + RF2_mono_inact + RF3_mono.GDP_inact + Rrf_mono_inact + b2416 [aa] + b2416_mRNA_2 + cysT_tRNA + GDP C10H12N5O11P2 + 3 H+ + 3 Phosphate + rib_70 | several | - | - | -
tl_term_b2416_33_rib1 | 33 RF1_mono + 33 RF3_mono.GDP + 33 Rrf_mono + rib_70_elo2_b2416_33_cplx ⇌ tl_term_b2416_33_rib_cplx | several | - | - | -
tl_term_b2416_33_rib2 | 33 GTP C10H12N5O14P3 + 66 H2O + tl_term_b2416_33_rib_cplx → 33 EF-G.GDP + 33 EF-Tu.GDP + 33 RF1_mono_inact + 33 RF3_mono.GDP_inact + 33 Rrf_mono_inact + 33 b2416 [aa] + b2416_mRNA_2 + 33 cysT_tRNA + 33 GDP C10H12N5O11P2 + 99 H+ + 99 Phosphate + 33 rib_70 | several | - | - | -
tl_term_b2416_33_rib_RF2_1 | 33 RF2_mono + 33 RF3_mono.GDP + 33 Rrf_mono + rib_70_elo2_b2416_33_cplx ⇌ tl_term_b2416_33_rib_cplx2 | several | - | - | -
tl_term_b2416_33_rib_RF2_2 | 33 GTP C10H12N5O14P3 + 66 H2O + tl_term_b2416_33_rib_cplx2 → 33 EF-G.GDP + 33 EF-Tu.GDP + 33 RF2_mono_inact + 33 RF3_mono.GDP_inact + 33 Rrf_mono_inact + 33 b2416 [aa] + b2416_mRNA_2 + 33 cysT_tRNA + 33 GDP C10H12N5O11P2 + 99 H+ + 99 Phosphate + 33 rib_70 | several | - | - | -
tl_term_b2417_1_rib1 | RF1_mono + RF3_mono.GDP + Rrf_mono + rib_70_elo2_b2417_1_cplx ⇌ tl_term_b2417_1_rib_cplx | several | - | - | -
tl_term_b2417_1_rib2 | GTP C10H12N5O14P3 + 2 H2O + tl_term_b2417_1_rib_cplx → EF-G.GDP + EF-Tu.GDP + RF1_mono_inact + RF3_mono.GDP_inact + Rrf_mono_inact + b2417 [aa] + b2417_mRNA_2 + GDP C10H12N5O11P2 + 3 H+ + lys1_tRNA + 3 Phosphate + rib_70 | several | - | - | -
b2417_CONV2 | b2417_mRNA_2 → b2417_mRNA_1 | several | - | - | -
tl_term_b2417_1_rib_RF2_1 | RF2_mono + RF3_mono.GDP + Rrf_mono + rib_70_elo2_b2417_1_cplx ⇌ tl_term_b2417_1_rib_cplx2 | several | - | - | -
tl_term_b2417_1_rib_RF2_2 | GTP C10H12N5O14P3 + 2 H2O + tl_term_b2417_1_rib_cplx2 → EF-G.GDP + EF-Tu.GDP + RF2_mono_inact + RF3_mono.GDP_inact + Rrf_mono_inact + b2417 [aa] + b2417_mRNA_2 + GDP C10H12N5O11P2 + 3 H+ + lys1_tRNA + 3 Phosphate + rib_70 | several | - | - | -
tl_term_b2417_4_rib1 | 4 RF1_mono + 4 RF3_mono.GDP + 4 Rrf_mono + rib_70_elo2_b2417_4_cplx ⇌ tl_term_b2417_4_rib_cplx | several | - | - | -
tl_term_b2417_4_rib2 | 4 GTP C10H12N5O14P3 + 8 H2O + tl_term_b2417_4_rib_cplx → 4 EF-G.GDP + 4 EF-Tu.GDP + 4 RF1_mono_inact + 4 RF3_mono.GDP_inact + 4 Rrf_mono_inact + 4 b2417 [aa] + b2417_mRNA_2 + 4 GDP C10H12N5O11P2 + 12 H+ + 4 lys1_tRNA + 12 Phosphate + 4 rib_70 | several | - | - | -
tl_term_b2417_4_rib_RF2_1 | 4 RF2_mono + 4 RF3_mono.GDP + 4 Rrf_mono + rib_70_elo2_b2417_4_cplx ⇌ tl_term_b2417_4_rib_cplx2 | several | - | - | -
tl_term_b2417_4_rib_RF2_2 | 4 GTP C10H12N5O14P3 + 8 H2O + tl_term_b2417_4_rib_cplx2 → 4 EF-G.GDP + 4 EF-Tu.GDP + 4 RF2_mono_inact + 4 RF3_mono.GDP_inact + 4 Rrf_mono_inact + 4 b2417 [aa] + b2417_mRNA_2 + 4 GDP C10H12N5O11P2 + 12 H+ + 4 lys1_tRNA + 12 Phosphate + 4 rib_70 | several | - | - | -
tl_term_b2417_9_rib1 | 9 RF1_mono + 9 RF3_mono.GDP + 9 Rrf_mono + rib_70_elo2_b2417_9_cplx ⇌ tl_term_b2417_9_rib_cplx | several | - | - | -
tl_term_b2417_9_rib2 | 9 GTP C10H12N5O14P3 + 18 H2O + tl_term_b2417_9_rib_cplx → 9 EF-G.GDP + 9 EF-Tu.GDP + 9 RF1_mono_inact + 9 RF3_mono.GDP_inact + 9 Rrf_mono_inact + 9 b2417 [aa] + b2417_mRNA_2 + 9 GDP C10H12N5O11P2 + 27 H+ + 9 lys1_tRNA + 27 Phosphate + 9 rib_70 | several | - | - | -
tl_term_b2417_9_rib_RF2_1 | 9 RF2_mono + 9 RF3_mono.GDP + 9 Rrf_mono + rib_70_elo2_b2417_9_cplx ⇌ tl_term_b2417_9_rib_cplx2 | several | - | - | -
tl_term_b2417_9_rib_RF2_2 | 9 GTP C10H12N5O14P3 + 18 H2O + tl_term_b2417_9_rib_cplx2 → 9 EF-G.GDP + 9 EF-Tu.GDP + 9 RF2_mono_inact + 9 RF3_mono.GDP_inact + 9 Rrf_mono_inact + 9 b2417 [aa] + b2417_mRNA_2 + 9 GDP C10H12N5O11P2 + 27 H+ + 9 lys1_tRNA + 27 Phosphate + 9 rib_70 | several | - | - | -
tl_term_b2421_17_rib1 | 17 RF1_mono + 17 RF3_mono.GDP + 17 Rrf_mono + rib_70_elo2_b2421_17_cplx ⇌ tl_term_b2421_17_rib_cplx | several | - | - | -
tl_term_b2421_17_rib2 | 17 GTP C10H12N5O14P3 + 34 H2O + tl_term_b2421_17_rib_cplx → 17 EF-G.GDP + 17 EF-Tu.GDP + 17 RF1_mono_inact + 17 RF3_mono.GDP_inact + 17 Rrf_mono_inact + 17 b2421 [aa] + b2421_mRNA_2 + 17 GDP C10H12N5O11P2 + 51 H+ + 17 ile1_tRNA + 51 Phosphate + 17 rib_70 | several | - | - | -
b2421_CONV2 | b2421_mRNA_2 → b2421_mRNA_1 | several | - | - | -
tl_term_b2421_17_rib_RF2_1 | 17 RF2_mono + 17 RF3_mono.GDP + 17 Rrf_mono + rib_70_elo2_b2421_17_cplx ⇌ tl_term_b2421_17_rib_cplx2 | several | - | - | -
tl_term_b2421_17_rib_RF2_2 | 17 GTP C10H12N5O14P3 + 34 H2O + tl_term_b2421_17_rib_cplx2 → 17 EF-G.GDP + 17 EF-Tu.GDP + 17 RF2_mono_inact + 17 RF3_mono.GDP_inact + 17 Rrf_mono_inact + 17 b2421 [aa] + b2421_mRNA_2 + 17 GDP C10H12N5O11P2 + 51 H+ + 17 ile1_tRNA + 51 Phosphate + 17 rib_70 | several | - | - | -
tl_term_b2421_1_rib1 | RF1_mono + RF3_mono.GDP + Rrf_mono + rib_70_elo2_b2421_1_cplx ⇌ tl_term_b2421_1_rib_cplx | several | - | - | -
tl_term_b2421_1_rib2 | GTP C10H12N5O14P3 + 2 H2O + tl_term_b2421_1_rib_cplx → EF-G.GDP + EF-Tu.GDP + RF1_mono_inact + RF3_mono.GDP_inact + Rrf_mono_inact + b2421 [aa] + b2421_mRNA_2 + GDP C10H12N5O11P2 + 3 H+ + ile1_tRNA + 3 Phosphate + rib_70 | several | - | - | -
tl_term_b2421_1_rib_RF2_1 | RF2_mono + RF3_mono.GDP + Rrf_mono + rib_70_elo2_b2421_1_cplx ⇌ tl_term_b2421_1_rib_cplx2 | several | - | - | -
tl_term_b2421_1_rib_RF2_2 | GTP C10H12N5O14P3 + 2 H2O + tl_term_b2421_1_rib_cplx2 → EF-G.GDP + EF-Tu.GDP + RF2_mono_inact + RF3_mono.GDP_inact + Rrf_mono_inact + b2421 [aa] + b2421_mRNA_2 + GDP C10H12N5O11P2 + 3 H+ + ile1_tRNA + 3 Phosphate + rib_70 | several | - | - | -
tl_term_b2421_8_rib1 | 8 RF1_mono + 8 RF3_mono.GDP + 8 Rrf_mono + rib_70_elo2_b2421_8_cplx ⇌ tl_term_b2421_8_rib_cplx | several | - | - | -
tl_term_b2421_8_rib2 | 8 GTP C10H12N5O14P3 + 16 H2O + tl_term_b2421_8_rib_cplx → 8 EF-G.GDP + 8 EF-Tu.GDP + 8 RF1_mono_inact + 8 RF3_mono.GDP_inact + 8 Rrf_mono_inact + 8 b2421 [aa] + b2421_mRNA_2 + 8 GDP C10H12N5O11P2 + 24 H+ + 8 ile1_tRNA + 24 Phosphate + 8 rib_70 | several | - | - | -
tl_term_b2421_8_rib_RF2_1 | 8 RF2_mono + 8 RF3_mono.GDP + 8 Rrf_mono + rib_70_elo2_b2421_8_cplx ⇌ tl_term_b2421_8_rib_cplx2 | several | - | - | -
tl_term_b2421_8_rib_RF2_2 | 8 GTP C10H12N5O14P3 + 16 H2O + tl_term_b2421_8_rib_cplx2 → 8 EF-G.GDP + 8 EF-Tu.GDP + 8 RF2_mono_inact + 8 RF3_mono.GDP_inact + 8 Rrf_mono_inact + 8 b2421 [aa] + b2421_mRNA_2 + 8 GDP C10H12N5O11P2 + 24 H+ + 8 ile1_tRNA + 24 Phosphate + 8 rib_70 | several | - | - | -
tl_term_b2422_10_rib1 | 10 RF1_mono + 10 RF3_mono.GDP + 10 Rrf_mono + rib_70_elo2_b2422_10_cplx ⇌ tl_term_b2422_10_rib_cplx | several | - | - | -